Glutathione metabolism in Pyramidobacter piscolens (metagenomic species pangenome msp_0409)
Subsystem of Gut microbiome atlas model msp_0409, a genome-scale metabolic model of Pyramidobacter piscolens (metagenomic species pangenome msp_0409). It holds 5 reactions.
The model file names no subsystems; reactions are grouped by the subsystem or pathway that their identifiers have in BiGG, VMH, KEGG or MetaCyc, so a group may be only a fragment of its pathway.

1. glutathione hydralase (periplasmic) (rxn00350), EC 2.3.2.2, 3.4.11.4
   H2O + GSH <=> L-Glutamate + Cys-Gly  (cytosol)

2. membrane alanyl aminopeptidase (rxn00650), EC 3.4.11.2, 3.4.11.1, 3.4.11.23, 3.4.13.3
   H2O + Cys-Gly <=> Glycine + L-Cysteine  (cytosol)

3. (5-Glutamyl)-peptide:amino-acid 5-glutamyltransferase (rxn05952), EC 2.3.2.2
   GSH + L-Amino acid <=> Cys-Gly + (5-L-Glutamyl)-L-amino acid  (cytosol)

4. 2'-deoxyribonucleoside-diphosphate:tryparedoxin-disulfide (rxn12053), EC 1.17.4.1
   H2O + 2'-Deoxyribonucleoside diphosphate + Tryparedoxin disulfide => 2 H+ + Ribonucleoside diphosphate + Tryparedoxin  (cytosol)

5. 2'-deoxyribonucleoside-diphosphate:trypanothione-disulfide (rxn12054), EC 1.17.4.1
   TSH + Ribonucleoside diphosphate => H2O + TSST + 2'-Deoxyribonucleoside diphosphate  (cytosol)